PWY-8017-2 in an organism or community that the file does not name
Subsystem of GCA_025147485.1 (dienerlab/2026_strain_course), a genome-scale metabolic model of an organism or community that the file does not name. It holds 16 reactions and 3 genes.

1. L-Aspartate:2-oxoglutarate aminotransferase, EC 2.6.1.1, 2.6.1.57, 2.6.1.27
   2-Oxoglutarate + L-Aspartate ⇌ L-Glutamate + Oxaloacetate  (cytosol)
   Genes: CP102263_1_2153 or CP102263_1_382

2. L-Tryptophan:2-oxoglutarate aminotransferase, EC 2.6.1.1, 2.6.1.57, 2.6.1.27
   2-Oxoglutarate + L-Tryptophan ⇌ L-Glutamate + Indolepyruvate  (cytosol)
   Genes: CP102263_1_2153 or CP102263_1_382

3. L-Phenylalanine:2-oxoglutarate aminotransferase, EC 2.6.1.1, 2.6.1.57, 2.6.1.27
   2-Oxoglutarate + L-Phenylalanine ⇌ L-Glutamate + Phenylpyruvate  (cytosol)
   Genes: CP102263_1_2153 or CP102263_1_382

4. L-Tyrosine:2-oxoglutarate aminotransferase, EC 2.6.1.1, 2.6.1.57, 2.6.1.27
   2-Oxoglutarate + L-Tyrosine ⇌ L-Glutamate + p-hydroxyphenylpyruvate  (cytosol)
   Genes: CP102263_1_2153 or CP102263_1_382

5. L-Cysteine:2-oxoglutarate aminotransferase, EC 2.6.1.1, 2.6.1.57, 2.6.1.27
   2-Oxoglutarate + L-Cysteine ⇌ L-Glutamate + Mercaptopyruvate  (cytosol)
   Genes: CP102263_1_2153 or CP102263_1_382

6. L-Cysteate:2-oxoglutarate aminotransferase, EC 2.6.1.1, 2.6.1.57, 2.6.1.27
   2-Oxoglutarate + L-Cysteate ⇌ L-Glutamate + 3-Sulfopyruvate  (cytosol)
   Genes: CP102263_1_2153 or CP102263_1_382

7. 3-Sulfino-L-alanine:2-oxoglutarate aminotransferase, EC 2.6.1.1, 2.6.1.57, 2.6.1.27
   2-Oxoglutarate + 3-Sulfinoalanine ⇌ L-Glutamate + 3-Sulfinopyruvate  (cytosol)
   Genes: CP102263_1_2153 or CP102263_1_382

8. 5-Hydroxy-L-tryptophan:2-oxoglutarate aminotransferase, EC 2.6.1.1, 2.6.1.57, 2.6.1.27
   2-Oxoglutarate + 5-Hydroxy-L-tryptophan ⇌ L-Glutamate + 5-Hydroxyindolepyruvate  (cytosol)
   Genes: CP102263_1_2153 or CP102263_1_382

9. L-erythro-4-Hydroxyglutamate:2-oxoglutarate aminotransferase, EC 2.6.1.1, 2.6.1.57, 2.6.1.27
   2-Oxoglutarate + (2S,4R)-2-amino-4-hydroxypentanedioate ⇌ L-Glutamate + (2R)-2-hydroxy-4-oxopentanedioate  (cytosol)
   Genes: CP102263_1_2153 or CP102263_1_382

10. 4-hydroxyphenyllactate:NAD+ oxidoreductase, EC 1.1.1.110
   NAD + HPL ⇌ H+ + NADH + p-hydroxyphenylpyruvate  (cytosol)
   Genes: CP102263_1_3396

11. (R)-3-(4-hydroxyphenyl)lactate:NAD+ 2-oxidoreductase, EC 1.1.1.110
   NAD + (R)-3-(4-Hydroxyphenyl)lactate ⇌ H+ + NADH + p-hydroxyphenylpyruvate  (cytosol)
   Genes: CP102263_1_3396

12. 4-Hydroxyphenyllactate:NADP+ oxidoreductase, EC 1.1.1.110
   NADP + HPL ⇌ H+ + NADPH + p-hydroxyphenylpyruvate  (cytosol)
   Genes: CP102263_1_3396

13. (R)-3-(4-hydroxyphenyl)lactate:NADP+ 2-oxidoreductase, EC 1.1.1.110
   NADP + (R)-3-(4-Hydroxyphenyl)lactate ⇌ H+ + NADPH + p-hydroxyphenylpyruvate  (cytosol)
   Genes: CP102263_1_3396

14. Phenyllactate:NAD+ oxidoreductase, EC 1.1.1.110
   NAD + PLCT ⇌ H+ + NADH + Phenylpyruvate  (cytosol)
   Genes: CP102263_1_3396

15. Phenyllactate:NADP+ oxidoreductase, EC 1.1.1.110
   NADP + PLCT ⇌ H+ + NADPH + Phenylpyruvate  (cytosol)
   Genes: CP102263_1_3396

16. Indolelactate:NAD+ oxidoreductase, EC 1.1.1.110
   NAD + Indolelactate ⇌ H+ + NADH + Indolepyruvate  (cytosol)
   Genes: CP102263_1_3396